One subsystem of ArabidopsisCoreModel (emilpaulitz/PCM), a genome-scale metabolic model of Arabidopsis thaliana: 5 reactions and 6 genes.

reaction | equation | compartment | EC | gene rule | PMID
GTP 7,8-8,9-dihydrolase (diphosphate-forming) | 4 H2O + Guanosine triphosphate <=> H+ + 2 Orthophosphate + Formate + 2,5-Diamino-6-(5-phospho-D-ribosylamino)pyrimidin-4(3H)-one | chloroplast | 3.5.4.25 | GCH [At5g64300] | -
diaminohydroxyphosphoribosylaminopyrimidine deaminase; 3.5.4.26 | H2O + H+ + 2,5-Diamino-6-(5-phospho-D-ribosylamino)pyrimidin-4(3H)-one => Ammonia + 5-Amino-6-(5'-phosphoribosylamino)uracil | chloroplast | 3.5.4.26 | PHS1 [At3g47390] or PyrD [At4g20960] | -
aminodioxyphosphoribosylaminopyrimidine reductase; 1.1.1.193 | H+ + NADPH + 5-Amino-6-(5'-phosphoribosylamino)uracil => NADP+ + 5-Amino-6-(5'-phospho-D-ribitylamino)uracil | chloroplast | 1.1.1.193 | PHS1 [At3g47390] or PyrD [At4g20960] | -
5-amino-6-(5-phospho-D-ribitylamino)uracil phosphohydrolase | H2O + 5-Amino-6-(5'-phospho-D-ribitylamino)uracil <=> 2 H+ + Orthophosphate + 5-Amino-6-(1-D-ribitylamino)uracil | chloroplast | 3.1.3.104 | FHY1 [At1g79790] or AT4G11570 [At4g11570] | -
riboflavin synthase; 2.5.1.9 | 2 6,7-Dimethyl-8-(D-ribityl)lumazine => 5-Amino-6-(1-D-ribitylamino)uracil + Riboflavin | chloroplast | 2.5.1.9 | AT2G20690 [At2g20690] | -

Genes: GCH, FHY1, AT4G11570, PHS1, PyrD, AT2G20690

Subsystem: Riboflavin metabolism,MetaCyc:flavin biosynthesis I (bacteria and plants)